Metabolic pathways - Achromobacter xylosoxidans NCTC10807 (part 10 of 10)
KEGG pathway axx01100
Organism: Achromobacter xylosoxidans NCTC10807 (Prokaryotes > Bacteria > Betaproteobacteria > Achromobacter)
Projected from a reference pathway through KEGG orthologs, so not all of it need apply to this organism.

Further reactions:
- Nicotinamide D-ribonucleotide <=> Nicotinamide. Nicotinamide D-ribonucleotide + Diphosphate <=> Nicotinamide + 5-Phospho-alpha-D-ribose 1-diphosphate (R01271, EC 2.4.2.12). Catalysed by nicotinamide phosphoribosyltransferase: ERS451415_03159.
- Nicotinamide D-ribonucleotide <=> Nicotinate D-ribonucleotide. Nicotinamide D-ribonucleotide + H2O <=> Nicotinate D-ribonucleotide + Ammonia (R02322, EC 3.5.1.42). Catalysed by nicotinamide-nucleotide amidase: ygaD_1 (ERS451415_04246), ygaD_2 (ERS451415_05322).
- 2,4-Diketo-3-deoxy-L-fuconate <=> (S)-Lactate. 2,4-Diketo-3-deoxy-L-fuconate + H2O <=> (S)-Lactate + Pyruvate (R10691, EC 3.7.1.26). Catalysed by 2,4-didehydro-3-deoxy-L-rhamnonate hydrolase: ERS451415_04273.
- Deoxyuridine <=> dUMP. dUMP + H2O <=> Deoxyuridine + Orthophosphate (R02102, EC 3.1.3.5). Catalysed by 5'-nucleotidase: ERS451415_05613; 5'/3'-nucleotidase: surE; 5'-nucleotidase / UDP-sugar diphosphatase: ERS451415_00287.
- (R)-Lactaldehyde <=> Methylglyoxal. (R)-Lactaldehyde + NAD+ <=> Methylglyoxal + NADH + H+ (R02527, EC 1.1.1.79). Catalysed by glyoxylate/hydroxypyruvate reductase: ghrA_1, ghrA_2.
- (R)-S-Lactoylglutathione <=> Methylglyoxal. (R)-S-Lactoylglutathione <=> Glutathione + Methylglyoxal (R02530, EC 4.4.1.5). Catalysed by lactoylglutathione lyase: gloA (ERS451415_00877).
- beta-D-Fructose 6-phosphate <=> alpha-D-Glucose 6-phosphate. alpha-D-Glucose 6-phosphate <=> beta-D-Fructose 6-phosphate (R02740, EC 5.3.1.9). Catalysed by glucose-6-phosphate isomerase: pgiB, pgi_1, pgi_2.
- 3-Oxoacyl-[acyl-carrier protein] <=> (3R)-3-Hydroxyacyl-[acyl-carrier protein]. (3R)-3-Hydroxyacyl-[acyl-carrier protein] + NADP+ <=> 3-Oxoacyl-[acyl-carrier protein] + NADPH + H+ (R02767, EC 1.1.1.100). Catalysed by 3-oxoacyl-[acyl-carrier protein] reductase: fabG_3, fabG_4, fabG_8, fabG_11, fabG_12, fabG_14, fabG_18, fabG_21, fabG_23, fabG_28, fabG_32, butA.
- (3R)-3-Hydroxyacyl-[acyl-carrier protein] <=> trans-2,3-Dehydroacyl-[acyl-carrier protein]. (3R)-3-Hydroxyacyl-[acyl-carrier protein] <=> trans-2,3-Dehydroacyl-[acyl-carrier protein] + H2O (R10208, EC 4.2.1.59). Catalysed by 3-hydroxyacyl-[acyl-carrier-protein] dehydratase: fabZ.
- UDP-N-acetylmuramoyl-L-alanine <=> UDP-N-acetylmuramoyl-L-alanyl-D-glutamate. ATP + UDP-N-acetylmuramoyl-L-alanine + D-Glutamate <=> ADP + Orthophosphate + UDP-N-acetylmuramoyl-L-alanyl-D-glutamate (R02783, EC 6.3.2.9). Catalysed by UDP-N-acetylmuramoylalanine--D-glutamate ligase: murD (ERS451415_00803).
- UDPMurNAc(oyl-L-Ala-D-gamma-Glu-L-Lys-D-Ala-D-Ala) <=> MurAc(oyl-L-Ala-D-gamma-Glu-L-Lys-D-Ala-D-Ala)-diphospho-undecaprenol. UDPMurNAc(oyl-L-Ala-D-gamma-Glu-L-Lys-D-Ala-D-Ala) + di-trans,poly-cis-Undecaprenyl phosphate <=> UMP + MurAc(oyl-L-Ala-D-gamma-Glu-L-Lys-D-Ala-D-Ala)-diphospho-undecaprenol (R05629, EC 2.7.8.13). Catalysed by phospho-N-acetylmuramoyl-pentapeptide-transferase: mraY.
- MurAc(oyl-L-Ala-D-gamma-Glu-L-Lys-D-Ala-D-Ala)-diphospho-undecaprenol <=> Undecaprenyl-diphospho-N-acetylmuramoyl-(N-acetylglucosamine)-L-alanyl-gamma-D-glutamyl-L-lysyl-D-alanyl-D-alanine. MurAc(oyl-L-Ala-D-gamma-Glu-L-Lys-D-Ala-D-Ala)-diphospho-undecaprenol + UDP-N-acetyl-alpha-D-glucosamine <=> Undecaprenyl-diphospho-N-acetylmuramoyl-(N-acetylglucosamine)-L-alanyl-gamma-D-glutamyl-L-lysyl-D-alanyl-D-alanine + UDP (R05662, EC 2.4.1.227). Catalysed by UDP-N-acetylglucosamine--N-acetylmuramyl-(pentapeptide) pyrophosphoryl-undecaprenol N-acetylglucosamine transferase: murG.
- XTP <=> Xanthosine 5'-phosphate. XTP + H2O <=> Xanthosine 5'-phosphate + Diphosphate (R02720, EC 3.6.1.66). Catalysed by XTP/dITP diphosphohydrolase: ERS451415_02697.
- Pantetheine <=> Pantetheine 4'-phosphate. ATP + Pantetheine <=> ADP + Pantetheine 4'-phosphate (R02971, EC 2.7.1.33). Catalysed by type III pantothenate kinase: coaX.
- 3-Mercaptolactate <=> Mercaptopyruvate. 3-Mercaptolactate + NAD+ <=> Mercaptopyruvate + NADH + H+ (R03104, EC 1.1.1.27). Catalysed by L-lactate dehydrogenase: ldh.
- UDP-N-acetylmuramoyl-L-alanine <=> UDP-N-acetylmuramate. ATP + UDP-N-acetylmuramate + L-Alanine <=> ADP + Orthophosphate + UDP-N-acetylmuramoyl-L-alanine (R03193, EC 6.3.2.8). Catalysed by UDP-N-acetylmuramate--alanine ligase: murC (ERS451415_00806).
- 4-Trimethylammoniobutanal <=> 4-Trimethylammoniobutanoate. 4-Trimethylammoniobutanal + NAD+ + H2O <=> 4-Trimethylammoniobutanoate + NADH + H+ (R03283, EC 1.2.1.3). Catalysed by aldehyde dehydrogenase (NAD+): puuC_2.
- 3-(2,3-Dihydroxyphenyl)propanoate <=> 2-Hydroxy-6-oxonona-2,4-diene-1,9-dioate. 3-(2,3-Dihydroxyphenyl)propanoate + Oxygen <=> 2-Hydroxy-6-oxonona-2,4-diene-1,9-dioate (R04376, EC 1.13.11.16). Catalysed by 2,3-dihydroxyphenylpropionate 1,2-dioxygenase: mhpB.
- L-Hydroxylysine <=> 5-Phosphooxy-L-lysine. GTP + L-Hydroxylysine <=> GDP + 5-Phosphooxy-L-lysine (R03378, EC 2.7.1.81). Catalysed by hydroxylysine kinase: ERS451415_04253.
- 2-Carboxy-2,5-dihydro-5-oxofuran-2-acetate <=> 2-Oxo-2,3-dihydrofuran-5-acetate. 2-Carboxy-2,5-dihydro-5-oxofuran-2-acetate <=> 2-Oxo-2,3-dihydrofuran-5-acetate + CO2 (R03470, EC 4.1.1.44). Catalysed by 4-carboxymuconolactone decarboxylase: ERS451415_01864, ERS451415_03562.
- 2',3'-Cyclic AMP <=> 3'-AMP. 2',3'-Cyclic AMP + H2O <=> 3'-AMP (R03537, EC 3.1.4.16). Catalysed by 2',3'-cyclic-nucleotide 2'-phosphodiesterase / 3'-nucleotidase: cpdB (ERS451415_03701).
- 3'-AMP <=> Adenosine. 3'-AMP + H2O <=> Adenosine + Orthophosphate (R01562, EC 3.1.3.6). Catalysed by 2',3'-cyclic-nucleotide 2'-phosphodiesterase / 3'-nucleotidase: cpdB; 5'/3'-nucleotidase: surE.
- 2',3'-Cyclic UMP <=> 3'-UMP. 2',3'-Cyclic UMP + H2O <=> 3'-UMP (R03538, EC 3.1.4.16). Catalysed by 2',3'-cyclic-nucleotide 2'-phosphodiesterase / 3'-nucleotidase: cpdB.
- 3'-UMP <=> Uridine. 3'-UMP + H2O <=> Uridine + Orthophosphate (R01877, EC 3.1.3.6). Catalysed by 2',3'-cyclic-nucleotide 2'-phosphodiesterase / 3'-nucleotidase: cpdB; 5'/3'-nucleotidase: surE.
- Cyanate <=> Carbamate. Cyanate + H+ + HCO3- <=> CO2 + Carbamate (R03546, EC 4.2.1.104). Catalysed by cyanate lyase: cynS (ERS451415_04123).
- Carbamate <=> Carbamoyl phosphate. ATP + Carbamate <=> ADP + Carbamoyl phosphate (R01395, EC 6.3.5.5). Catalysed by carbamoyl-phosphate synthase large subunit: carB; carbamoyl-phosphate synthase small subunit: carA.
- Hydrogen selenide <=> Selenophosphoric acid. ATP + Hydrogen selenide + H2O <=> AMP + Selenophosphoric acid + Orthophosphate (R03595, EC 2.7.9.3). Catalysed by selenide, water dikinase: selD (ERS451415_00355).
- Selenophosphoric acid <=> L-Selenocysteinyl-tRNA(Sec). L-Seryl-tRNA(Sec) + Selenophosphoric acid <=> L-Selenocysteinyl-tRNA(Sec) + Orthophosphate (R08219, EC 2.9.1.1). Catalysed by L-seryl-tRNA(Ser) seleniumtransferase: selA (ERS451415_00349).
- Glutaminyl-tRNA <=> L-Glutamine. ATP + L-Glutamine + tRNA(Gln) <=> AMP + Diphosphate + Glutaminyl-tRNA (R03652, EC 6.1.1.18). Catalysed by glutaminyl-tRNA synthetase: glnS (ERS451415_00999).
- Phylloquinone <=> Phylloquinol. Phylloquinone + NADH + H+ <=> Phylloquinol + NAD+ (R03816, EC 1.6.5.2). Catalysed by NAD(P)H dehydrogenase (quinone): kefF.
- Glutaminyl-tRNA <=> L-Glutamyl-tRNA(Gln). Glutaminyl-tRNA + L-Glutamate + Orthophosphate + ADP <=> L-Glutamyl-tRNA(Gln) + L-Glutamine + ATP + H2O (R03905, EC 6.3.5.7). Catalysed by aspartyl-tRNA(Asn)/glutamyl-tRNA(Gln) amidotransferase subunit A: gatA_2 (ERS451415_02325), gatA_3 (ERS451415_02654), gatA_9 (ERS451415_05415), gatA_11 (ERS451415_05920), gatA_12 (ERS451415_05986); aspartyl-tRNA(Asn)/glutamyl-tRNA(Gln) amidotransferase subunit B: gatB (ERS451415_05921); aspartyl-tRNA(Asn)/glutamyl-tRNA(Gln) amidotransferase subunit C: gatC (ERS451415_05919).
- 2',3'-Cyclic CMP <=> 3'-CMP. 2',3'-Cyclic CMP + H2O <=> 3'-CMP (R03929, EC 3.1.4.16). Catalysed by 2',3'-cyclic-nucleotide 2'-phosphodiesterase / 3'-nucleotidase: cpdB.
- 3'-CMP <=> Cytidine. 3'-CMP + H2O <=> Cytidine + Orthophosphate (R02370, EC 3.1.3.6). Catalysed by 2',3'-cyclic-nucleotide 2'-phosphodiesterase / 3'-nucleotidase: cpdB; 5'/3'-nucleotidase: surE.
- 2-Hydroxyglutarate <=> 2-Hydroxyglutaryl-CoA. Acetyl-CoA + 2-Hydroxyglutarate <=> Acetate + 2-Hydroxyglutaryl-CoA (R04000, EC 2.8.3.12). Catalysed by glutaconate CoA-transferase, subunit A: catI (ERS451415_04390); glutaconate CoA-transferase, subunit B: catJ (ERS451415_04389).
- 3-Hydroxyisovaleryl-CoA <=> 3-Methylcrotonyl-CoA. 3-Hydroxyisovaleryl-CoA <=> 3-Methylcrotonyl-CoA + H2O (R04137, EC 4.2.1.17). Catalysed by enoyl-CoA hydratase: echA8_1; 3-hydroxyacyl-CoA dehydrogenase / enoyl-CoA hydratase / 3-hydroxybutyryl-CoA epimerase: fadJ_2.
- 2-Aminoethylphosphonate <=> Phosphonoacetaldehyde. 2-Aminoethylphosphonate + Pyruvate <=> Phosphonoacetaldehyde + L-Alanine (R04152, EC 2.6.1.37). Catalysed by 2-aminoethylphosphonate-pyruvate transaminase: phnW (ERS451415_00878).
- (2S,3S)-3-Hydroxy-2-methylbutanoyl-CoA <=> 2-Methylacetoacetyl-CoA. (2S,3S)-3-Hydroxy-2-methylbutanoyl-CoA + NAD+ <=> 2-Methylacetoacetyl-CoA + NADH + H+ (R04203, EC 1.1.1.35). Catalysed by 3-hydroxyacyl-CoA dehydrogenase / enoyl-CoA hydratase / 3-hydroxybutyryl-CoA epimerase: fadJ_2.
- (2S,3S)-3-Hydroxy-2-methylbutanoyl-CoA <=> 2-Methylbut-2-enoyl-CoA. (2S,3S)-3-Hydroxy-2-methylbutanoyl-CoA <=> 2-Methylbut-2-enoyl-CoA + H2O (R04204, EC 4.2.1.17). Catalysed by enoyl-CoA hydratase: echA8_1; 3-hydroxyacyl-CoA dehydrogenase / enoyl-CoA hydratase / 3-hydroxybutyryl-CoA epimerase: fadJ_2.
- 2-Methylbut-2-enoyl-CoA <=> (S)-2-Methylbutanoyl-CoA. (S)-2-Methylbutanoyl-CoA + Acceptor <=> 2-Methylbut-2-enoyl-CoA + Reduced acceptor (R03172, EC 1.3.8.1, 1.3.8.7). Catalysed by butyryl-CoA dehydrogenase: ERS451415_02586; acyl-CoA dehydrogenase: bbsG, ERS451415_00590, ERS451415_02467, ERS451415_02694.
- 2-Pyrone-4,6-dicarboxylate <=> (1E)-4-Oxobut-1-ene-1,2,4-tricarboxylate. 2-Pyrone-4,6-dicarboxylate + H2O <=> (1E)-4-Oxobut-1-ene-1,2,4-tricarboxylate (R04277, EC 3.1.1.57). Catalysed by 2-pyrone-4,6-dicarboxylate lactonase: ERS451415_01862.
- O-1-Alk-1-enyl-2-acyl-sn-glycero-3-phosphoethanolamine <=> 1-Alkenyl-2-acylglycerol. O-1-Alk-1-enyl-2-acyl-sn-glycero-3-phosphoethanolamine + H2O <=> 1-Alkenyl-2-acylglycerol + Ethanolamine phosphate (R07381, EC 3.1.4.3). Catalysed by phospholipase C: plcN_1, plcN_2, plcN_3, plcN_4.
- 3-(3-Hydroxyphenyl)propanoic acid <=> 3-(2,3-Dihydroxyphenyl)propanoate. 3-(3-Hydroxyphenyl)propanoic acid + Oxygen + NADH + H+ <=> 3-(2,3-Dihydroxyphenyl)propanoate + H2O + NAD+ (R06786, EC 1.14.13.127). Catalysed by 3-(3-hydroxy-phenyl)propionate hydroxylase: mhpA_1, mhpA_2, mhpA_3.
- Phenylpropanoate <=> cis-3-(Carboxy-ethyl)-3,5-cyclo-hexadiene-1,2-diol. Phenylpropanoate + Oxygen + NADH + H+ <=> cis-3-(Carboxy-ethyl)-3,5-cyclo-hexadiene-1,2-diol + NAD+ (R06782, EC 1.14.12.19). Catalysed by 3-phenylpropionate/trans-cinnamate dioxygenase ferredoxin reductase component: thcD_2.
- 5-Hydroxyindoleacetaldehyde <=> 5-Hydroxyindoleacetate. 5-Hydroxyindoleacetaldehyde + NAD+ + H2O <=> 5-Hydroxyindoleacetate + H+ + NADH (R04903, EC 1.2.1.3). Catalysed by aldehyde dehydrogenase (NAD+): puuC_2.
- L-Selenocystathionine <=> Selenohomocysteine. L-Selenocystathionine + H2O <=> Selenohomocysteine + Ammonia + Pyruvate (R04941, EC 4.4.1.13). Catalysed by cysteine-S-conjugate beta-lyase: metC_1, metC_2, metC_3, metC_4.
- Selenohomocysteine <=> L-Selenomethionine. Selenohomocysteine + 5-Methyltetrahydropteroyltri-L-glutamate <=> L-Selenomethionine + Tetrahydropteroyltri-L-glutamate (R09365, EC 2.1.1.13, 2.1.1.14). Catalysed by 5-methyltetrahydrofolate--homocysteine methyltransferase: metH; 5-methyltetrahydropteroyltriglutamate--homocysteine methyltransferase: metE, xecA1.
- L-Selenomethionine <=> Methaneselenol. L-Selenomethionine + H2O <=> Methaneselenol + Ammonia + 2-Oxobutanoate (R04770, EC 4.4.1.11). Catalysed by methionine-gamma-lyase: mdeA_3, mdeA_4, mdeA_5.
- L-Selenomethionine <=> Selenomethionyl-tRNA(Met). ATP + L-Selenomethionine + tRNA(Met) <=> AMP + Diphosphate + Selenomethionyl-tRNA(Met) (R04773, EC 6.1.1.10). Catalysed by methionyl-tRNA synthetase: metG (ERS451415_05434).
- 2',3'-Cyclic GMP <=> Guanosine 3'-phosphate. 2',3'-Cyclic GMP + H2O <=> Guanosine 3'-phosphate (R05135, EC 3.1.4.16). Catalysed by 2',3'-cyclic-nucleotide 2'-phosphodiesterase / 3'-nucleotidase: cpdB.
- Guanosine 3'-phosphate <=> Guanosine. Guanosine 3'-phosphate + H2O <=> Guanosine + Orthophosphate (R02148, EC 3.1.3.6). Catalysed by 2',3'-cyclic-nucleotide 2'-phosphodiesterase / 3'-nucleotidase: cpdB; 5'/3'-nucleotidase: surE.
- trans-3-Chloroacrylic acid <=> trans-3-Chloroallyl aldehyde. trans-3-Chloroallyl aldehyde + H2O <=> trans-3-Chloroacrylic acid + 2 H+ (R05237, EC 1.2.1.3). Catalysed by aldehyde dehydrogenase (NAD+): puuC_2.
- trans-3-Chloroallyl aldehyde <=> trans-3-Chloro-2-propene-1-ol. trans-3-Chloro-2-propene-1-ol + NAD+ <=> trans-3-Chloroallyl aldehyde + NADH + H+ (R05233, EC 1.1.1.1). Catalysed by S-(hydroxymethyl)glutathione dehydrogenase / alcohol dehydrogenase: frmA; alcohol dehydrogenase, propanol-preferring: adh, adhT_2.
- cis-3-Chloroacrylic acid <=> cis-3-Chloroallyl aldehyde. cis-3-Chloroallyl aldehyde + H2O <=> cis-3-Chloroacrylic acid + 2 H+ (R05238, EC 1.2.1.3). Catalysed by aldehyde dehydrogenase (NAD+): puuC_2.
- cis-3-Chloroallyl aldehyde <=> cis-3-Chloro-2-propene-1-ol. cis-3-Chloro-2-propene-1-ol + NAD+ <=> cis-3-Chloroallyl aldehyde + NADH + H+ (R05234, EC 1.1.1.1). Catalysed by S-(hydroxymethyl)glutathione dehydrogenase / alcohol dehydrogenase: frmA; alcohol dehydrogenase, propanol-preferring: adh, adhT_2.
- Chloroacetic acid <=> Chloroacetaldehyde. Chloroacetaldehyde + NAD+ + H2O <=> Chloroacetic acid + NADH + H+ (R05286, EC 1.2.1.3). Catalysed by aldehyde dehydrogenase (NAD+): puuC_2.
- Chloroacetic acid <=> Glycolate. Chloroacetic acid + H2O <=> Glycolate + Hydrochloric acid (R05287, EC 3.8.1.2, 3.8.1.3). Catalysed by 2-haloacid dehalogenase: hadL (ERS451415_00860), ERS451415_04712; haloacetate dehalogenase: dehH1 (ERS451415_05979).
- Adipyl-CoA <=> 5-Carboxy-2-pentenoyl-CoA. Adipyl-CoA + FAD <=> 5-Carboxy-2-pentenoyl-CoA + FADH2 (R06943, EC 1.3.99.-). Catalysed by acyl-CoA dehydrogenase: ERS451415_00435, ERS451415_04814.
- Fluorene <=> Fluoren-9-ol. Fluorene + Oxygen + NADH + H+ <=> Fluoren-9-ol + NAD+ + H2O (R05422, EC 1.14.12.12, 1.14.12.-). Catalysed by naphthalene 1,2-dioxygenase ferredoxin component: ndoA_1, ndoA_2.
- cis-2-Chloro-4-carboxymethylenebut-2-en-1,4-olide <=> 2-Chloromaleylacetate. cis-2-Chloro-4-carboxymethylenebut-2-en-1,4-olide + H2O <=> 2-Chloromaleylacetate (R05511, EC 3.1.1.45). Catalysed by carboxymethylenebutenolidase: clcD_1, clcD_2, clcD_3.
- 1-Carboxybiuret <=> Urea-1,3-dicarboxylate. 1-Carboxybiuret + H2O <=> Urea-1,3-dicarboxylate + Ammonia (R12333, EC 3.5.1.131). Catalysed by 1-carboxybiuret hydrolase: gatA_6 (ERS451415_04465).
- D-Galactarate <=> 5-Dehydro-4-deoxy-D-glucarate. D-Galactarate <=> 5-Dehydro-4-deoxy-D-glucarate + H2O (R05608, EC 4.2.1.42). Catalysed by galactarate dehydratase: garD_2 (ERS451415_02951).
- L-Allothreonine <=> Glycine. L-Allothreonine <=> Glycine + Acetaldehyde (R06171, EC 4.1.2.48). Catalysed by threonine aldolase: ltaA, ltaE_1, ltaE_2.
- (R,R)-Tartaric acid <=> 2-Hydroxy-3-oxosuccinate. (R,R)-Tartaric acid + NAD+ <=> 2-Hydroxy-3-oxosuccinate + NADH + H+ (R06180, EC 1.1.1.93). Catalysed by tartrate dehydrogenase/decarboxylase / D-malate dehydrogenase: dmlA_1, dmlA_2.
- Anthracene <=> Anthracene-cis-1,2-dihydrodiol. Anthracene + Oxygen + NADH + H+ <=> Anthracene-cis-1,2-dihydrodiol + NAD+ (R07704, EC 1.14.12.12). Catalysed by naphthalene 1,2-dioxygenase ferredoxin component: ndoA_1, ndoA_2.
- (R)-Lipoate <=> Lipoyl-AMP. ATP + (R)-Lipoate <=> Diphosphate + Lipoyl-AMP (R07770, EC 6.3.1.20). Catalysed by lipoate---protein ligase: lplA.
- 3-Fluoro-cis,cis-muconate <=> 4-Fluoromuconolactone (R08116, EC 5.5.1.1). Catalysed by muconate cycloisomerase: catB.
- 4-Fluoromuconolactone <=> 2-Maleylacetate. 4-Fluoromuconolactone + H2O <=> 2-Maleylacetate + Hydrofluoric acid (R08121, EC 3.1.1.45). Catalysed by carboxymethylenebutenolidase: clcD_1, clcD_2, clcD_3.
- Ethanol <=> Acetaldehyde. Ethanol + Ubiquinone <=> Acetaldehyde + Ubiquinol (R09479, EC 1.1.5.5). Catalysed by alcohol dehydrogenase (quinone), cytochrome c subunit: ERS451415_03338, adhB_2 (ERS451415_05468).
- Biotin sulfoxide <=> Biotin. Biotin sulfoxide + NADPH + H+ <=> Biotin + NADP+ + H2O (R10127, EC 1.-.-.-). Catalysed by biotin/methionine sulfoxide reductase: dmsA (ERS451415_05235).
- 2-Dehydro-3-deoxy-L-fuconate <=> 2,4-Diketo-3-deoxy-L-fuconate. 2-Dehydro-3-deoxy-L-fuconate + NAD+ <=> 2,4-Diketo-3-deoxy-L-fuconate + NADH + H+ (R10690, EC 1.1.1.434). Catalysed by 2-dehydro-3-deoxy-L-fuconate 4-dehydrogenase: xecD (ERS451415_04274).
- Propane-1,2-diol <=> Hydroxyacetone. Propane-1,2-diol + NAD+ <=> Hydroxyacetone + NADH + H+ (R10717, EC 1.1.1.6). Catalysed by glycerol dehydrogenase: gldA.
- (S)-2-Aminobutanoate <=> 2-Oxobutanoate. (S)-2-Aminobutanoate + 2-Oxoglutarate <=> 2-Oxobutanoate + L-Glutamate (R10991, EC 2.6.1.42). Catalysed by branched-chain amino acid aminotransferase: ilvE_2, ilvE_3.
- (S)-2-Aminobutanoate <=> gamma-L-Glutamyl-L-2-aminobutyrate. ATP + L-Glutamate + (S)-2-Aminobutanoate <=> ADP + Orthophosphate + gamma-L-Glutamyl-L-2-aminobutyrate (R10993, EC 6.3.2.2). Catalysed by glutamate---cysteine ligase: gshA.
- gamma-L-Glutamyl-L-2-aminobutyrate <=> Ophthalmate. ATP + gamma-L-Glutamyl-L-2-aminobutyrate + Glycine <=> ADP + Orthophosphate + Ophthalmate (R10994, EC 6.3.2.3). Catalysed by glutathione synthase: gshB.
- (R)-Lipoate <=> Enzyme N6-(lipoyl)lysine. ATP + (R)-Lipoate + [Lipoyl-carrier protein]-L-lysine <=> Protein N6-(lipoyl)lysine + AMP + Diphosphate (R11143, EC 6.3.1.20). Catalysed by lipoate---protein ligase: lplA.
- H. pylori KDO2-lipid IVA <=> Stearoyl-KDO2-lipid IVA. Octadecanoyl-[acyl-carrier protein] + H. pylori KDO2-lipid IVA <=> Stearoyl-KDO2-lipid IVA + Acyl-carrier protein (R12193, EC 2.3.1.-). Catalysed by Kdo2-lipid IVA lauroyltransferase/acyltransferase: htrB_1, htrB_2.
- Acyl-[acyl-carrier protein] <=> Acyl phosphate. Acyl-[acyl-carrier protein] + Orthophosphate <=> Acyl phosphate + Acyl-carrier protein (R12240, EC 2.3.1.274). Catalysed by phosphate acyltransferase: plsX (ERS451415_01449).
- (R)-Lipoate <=> Lipoylprotein. ATP + (R)-Lipoate + Glycine cleavage system H <=> Lipoylprotein + AMP + Diphosphate (R12433, EC 6.3.1.20). Catalysed by lipoate---protein ligase: lplA.
- Dihydrolipoate <=> Dihydrolipoyl-AMP. ATP + Dihydrolipoate <=> Dihydrolipoyl-AMP + Diphosphate (R12434). Catalysed by lipoate---protein ligase: lplA.
- 2-Aminoethylphosphonate <=> Phosphonoacetaldehyde. 2-Aminoethylphosphonate + Oxygen + H2O <=> Phosphonoacetaldehyde + Ammonia + Hydrogen peroxide (R13389, EC 1.5.3.27). Catalysed by 2-(methylaminoethyl)phosphonate oxidase: soxA_2 (ERS451415_01704).
- Pre-alcaligin <=> Alcaligin. Pre-alcaligin + ATP <=> Alcaligin + Diphosphate + AMP (R13592, EC 6.3.2.-). Catalysed by alcaligin synthetase: iucC_1 (ERS451415_02969).
- D-Cysteate <=> Pyruvate. D-Cysteate + H2O <=> Pyruvate + HSO3- + Ammonia (R13759). Catalysed by L-cysteate sulfo-lyase: acdS_2.
- Acyl-[acyl-carrier protein] + Malonyl-[acyl-carrier protein] <=> 3-Oxoacyl-[acyl-carrier protein] + CO2 + Acyl-carrier protein (R02768, EC 2.3.1.179, 2.3.1.41). Catalysed by 3-oxoacyl-[acyl-carrier-protein] synthase I: kasA; 3-oxoacyl-[acyl-carrier-protein] synthase II: fabF_1, fabF_2.

Other genes on the map:
- ERS451415_04420: cbb3-type cytochrome c oxidase subunit I [K00404; EC 7.1.1.9]
- norB_2 (ERS451415_04616): Nitric oxide reductase subunit B [K00404; EC 7.1.1.9]
- ERS451415_04421: cbb3-type cytochrome c oxidase subunit II [K00405]
- ERS451415_04615: cbb3-type cytochrome c oxidase subunit II [K00405]
- ccoP_1 (ERS451415_04423): Cytochrome c oxidase subunit III [K00406]
- ccoP_2 (ERS451415_04613): Cytochrome c oxidase subunit III [K00406]
- ERS451415_04422: Cbb3-type cytochrome oxidase%2C subunit 3 [K00407]
- ERS451415_04614: Cbb3-type cytochrome oxidase%2C subunit 3 [K00407]
- petA (ERS451415_00179): Ubiquinol-cytochrome c reductase iron-sulfur subunit [K00411; EC 7.1.1.8]
- fbcH (ERS451415_00178): Cytochrome b/c1 [K00412]
- petC (ERS451415_00177): Cytochrome c1 precursor [K00413]
- ERS451415_05884: Predicted outer membrane lipoprotein [K00424; EC 7.1.1.7]
- ERS451415_03875: Fatty acid desaturase [K00507; EC 1.14.19.1]
- atpB (ERS451415_00399): F-ATPase subunit 6 [K02108]
- atpF (ERS451415_00401): F-type ATPase subunit b [K02109]
- atpE (ERS451415_00400): Lipid-binding protein [K02110]
- atpA (ERS451415_00403): ATP synthase subunit alpha [K02111; EC 7.1.2.2, 7.2.2.1]
- atpD (ERS451415_00405): ATP synthase subunit beta [K02112; EC 7.1.2.2, 7.2.2.1]
- atpH (ERS451415_00402): F-type ATPase subunit delta [K02113]
- atpC (ERS451415_00406): F-ATPase epsilon subunit [K02114]
- atpG (ERS451415_00404): F-ATPase gamma subunit [K02115]
- ctaDII (ERS451415_00229): Cytochrome c oxidase subunit 1-beta [K02274; EC 7.1.1.9]
- ctaC (ERS451415_00228): Cytochrome c oxidase subunit 2 precursor [K02275; EC 7.1.1.9]
- ctaE (ERS451415_00232): Cytochrome c oxidase subunit 3 [K02276; EC 7.1.1.9]
- cyoC_1 (ERS451415_05109): Cytochrome o ubiquinol oxidase subunit 3 [K02299]
- cyoC_2 (ERS451415_05186): Cytochrome o ubiquinol oxidase subunit 3 [K02299]
- cyoD_1 (ERS451415_05110): Cytochrome o ubiquinol oxidase protein CyoD [K02300]
- cyoD_2 (ERS451415_05187): Cytochrome o ubiquinol oxidase protein CyoD [K02300]
- ERS451415_03983: Ferredoxin [K02639]
- rfaC (ERS451415_06022): Lipopolysaccharide heptosyltransferase 1 [K02841; EC 2.4.99.23]
- rfaF_1 (ERS451415_01904): ADP-heptose--LPS heptosyltransferase 2 [K02843; EC 2.4.99.24]
- rfaL (ERS451415_01226): O-antigen ligase [K02847; EC 2.4.99.26]
- ERS451415_04363: Lipid A core-O-antigen ligase and related enzymes [K02847; EC 2.4.99.26]
- rfaQ_2 (ERS451415_01997): Lipopolysaccharide core heptosyltransferase rfaQ [K02849; EC 2.4.99.25]
- torC (ERS451415_02240): Cytochrome c-type protein TorC [K03532]
- torD (ERS451415_02242): Chaperone protein TorD [K03533]
- penA_1 (ERS451415_00800): Penicillin-binding protein 2 [K03587; EC 3.4.16.4]
- pbpD_1 (ERS451415_00621): Penicillin-binding protein 4 precursor [K03814; EC 2.4.99.28]
- ndh (ERS451415_05320): NADH dehydrogenase [K03885; EC 1.6.5.9]
- mrcA_1 (ERS451415_02124): Penicillin-binding protein 1A [K05366; EC 2.4.99.28, 3.4.16.4]
- mrcA_2 (ERS451415_06095): Penicillin-binding protein 1A [K05366; EC 2.4.99.28, 3.4.16.4]
- pbpD_2 (ERS451415_03917): Penicillin-binding protein 4 precursor [K05367; EC 2.4.99.28]
- penA_2 (ERS451415_05915): Penicillin-binding protein 2 [K05515; EC 3.4.16.4]
- dacC (ERS451415_04693): D-alanyl-D-alanine carboxypeptidase dacC precursor [K07258; EC 3.4.16.4]
- dacB (ERS451415_04981): D-alanyl-D-alanine carboxypeptidase dacB precursor [K07259; EC 3.4.16.4, 3.4.21.-]
- cyt_1 (ERS451415_00783): Cytochrome c552 [K08738]
- cyt_2 (ERS451415_05771): Cytochrome c552 [K08738]
- ERS451415_01347: Predicted choloylglycine hydrolase [K19200]
- ERS451415_03051: Putative lipid carrier protein [K24843]
- iucB (ERS451415_02968): hydroxyputrescine acyltransferase [K28708; EC 2.3.1.-]

Modules complete in this genome:
- Valine/isoleucine biosynthesis, pyruvate => valine / 2-oxobutanoate => isoleucine (M00019)
- Serine biosynthesis, glycerate-3P => serine (M00020)
- Cysteine biosynthesis, serine => cysteine (M00021)
- Shikimate pathway, phosphoenolpyruvate + erythrose-4P => chorismate (M00022)
- Tryptophan biosynthesis, chorismate => tryptophan (M00023)
- Phenylalanine biosynthesis, chorismate => phenylpyruvate => phenylalanine (M00024)
- Tyrosine biosynthesis, chorismate => HPP => tyrosine (M00025)
- Histidine biosynthesis, PRPP => histidine (M00026)
- Ornithine biosynthesis, glutamate => ornithine (M00028)
- Methionine degradation (M00035)
- De novo purine biosynthesis, PRPP + glutamine => IMP (M00048)
- Adenine ribonucleotide biosynthesis, IMP => ADP,ATP (M00049)
- Guanine ribonucleotide biosynthesis, IMP => GDP,GTP (M00050)
- Pyrimidine ribonucleotide biosynthesis, UMP => UDP/UTP,CDP/CTP (M00052)
- Cytochrome c oxidase, cbb3-type (M00156)
- Ectoine biosynthesis, aspartate => ectoine (M00033)
- Deoxyribonucleotide biosynthesis, ADP/GDP/CDP/UDP => dATP/dGTP/dCTP/dUTP (M00053)
- Leucine degradation, leucine => acetoacetate + acetyl-CoA (M00036)
- beta-Oxidation, acyl-CoA synthesis (M00086)
- CMP-KDO biosynthesis, ribulose-5P => CMP-KDO (M00063)
- ADP-LDmanHep biosynthesis, sedoheptulose-7P => ADP-LDmanHep (M00064)
- Cytochrome bd ubiquinol oxidase (M00153)
- Tyrosine degradation, tyrosine => homogentisate (M00044)
- Histidine degradation, histidine => N-formiminoglutamate => glutamate (M00045)
- NADH:quinone oxidoreductase, prokaryotes (M00144)
- Succinate dehydrogenase, prokaryotes (M00149)
- Citrate cycle, first carbon oxidation, oxaloacetate => 2-oxoglutarate (M00010)
- Citrate cycle, second carbon oxidation, 2-oxoglutarate => oxaloacetate (M00011)
- Glyoxylate cycle (M00012)
- Glycolysis, core module involving three-carbon compounds (M00002)
- Gluconeogenesis, oxaloacetate => fructose-6P (M00003)
- PRPP biosynthesis, ribose-5P => PRPP (M00005)
- NAD biosynthesis, aspartate => quinolinate => NAD (M00115)
- Ubiquinone biosynthesis, prokaryotes, chorismate (+ polyprenyl-PP) => ubiquinol (M00117)
- Glutathione biosynthesis, glutamate => glutathione (M00118)
- Pantothenate biosynthesis, valine/L-aspartate => pantothenate (M00119)
- Pentose phosphate pathway, non-oxidative phase, fructose-6P => ribose-5P (M00007)
- Citrate cycle (TCA cycle, Krebs cycle) (M00009)
- Proline biosynthesis, glutamate => proline (M00015)
- Lysine biosynthesis, succinyl-DAP pathway, aspartate => lysine (M00016)
- Threonine biosynthesis, aspartate => homoserine => threonine (M00018)
- Coenzyme A biosynthesis, pantothenate => CoA (M00120)
- Heme biosynthesis, plants and bacteria, glutamate => heme (M00121)
- Biotin biosynthesis, pimeloyl-ACP/CoA => biotin (M00123)
- Assimilatory sulfate reduction, sulfate => H2S (M00176)
- Cytochrome bc1 complex respiratory unit (M00151)
- Cytochrome c oxidase, prokaryotes (M00155)
- Galactonate degradation, De Ley-Doudoroff pathway, galactonate => glycerate-3P (M00552)
- Glycine cleavage system (M00621)
- Cytochrome o ubiquinol oxidase (M00417)
- Dissimilatory nitrate reduction, nitrate => ammonia (M00530)
- Nicotinate degradation, nicotinate => fumarate (M00622)
- Isoleucine biosynthesis, threonine => 2-oxobutanoate => isoleucine (M00570)
- Pimeloyl-ACP biosynthesis, BioC-BioH pathway, malonyl-ACP => pimeloyl-ACP (M00572)
- F-type ATPase, prokaryotes and chloroplasts (M00157)
- Phosphate acetyltransferase-acetate kinase pathway, acetyl-CoA => acetate (M00579)
- Leucine biosynthesis, 2-oxoisovalerate => 2-oxoisocaproate (M00432)
- Fatty acid biosynthesis, initiation (M00082)
- Fatty acid biosynthesis, elongation (M00083)
- CAM (Crassulacean acid metabolism), dark (M00168)
- Pyruvate oxidation, pyruvate => acetyl-CoA (M00307)
- beta-Oxidation (M00087)
- Phosphatidylethanolamine (PE) biosynthesis, PA => PS => PE (M00093)
- Arginine biosynthesis, ornithine => arginine (M00844)
- Siroheme biosynthesis, glutamyl-tRNA => siroheme (M00846)
- dTDP-L-Rha biosynthesis, Glc-1P => dTDP-L-Rha (M00793)
- Lipoic acid biosynthesis, plants and bacteria, octanoyl-ACP => dihydrolipoyl-E2/H (M00881)
- Molybdenum cofactor biosynthesis, GTP => molybdenum cofactor (M00880)
- Proline degradation, proline => glutamate (M00970)
- UDP-GlcNAc biosynthesis, prokaryotes, Fru-6P => UDP-GlcNAc (M00909)
- Thiamine salvage pathway, HMP/HET => TMP (M00899)
- Ubiquinone biosynthesis, O2-independent, prokaryotes, chorismate (+ polyprenyl-PP) => ubiquinol (M00989)
- UDP-MurNAc biosynthesis, Fru-6P => UDP-MurNAc (M00995)
- GDP-L-Fuc biosynthesis, GDP-Man => GDP-L-Fuc (M01016)
- UDP-GalNAcA biosynthesis, UDP-GlcNAc => UDP-GalNAcA (M01036)
- PreQ1 biosynthesis, GTP => 7-Aminomethyl-7-deazaguanine (M00988)
- GDP-D-Rha4N biosynthesis, Fru-6P => GDP-D-Rha4N (M01006)
- UDP-MurNAc biosynthesis, anhMurNAc => UDP-MurNAc (M00996)
- Methylcitrate cycle (M00982)
- GDP-Man biosynthesis, Fru-6P => GDP-Man (M01000)

Related pathways:
- Glycolysis / Gluconeogenesis; Citrate cycle (TCA cycle); Pentose phosphate pathway; Pentose and glucuronate interconversions; Fructose and mannose metabolism; Galactose metabolism; Ascorbate and aldarate metabolism; Fatty acid biosynthesis; Fatty acid degradation; Steroid biosynthesis; Ubiquinone and other terpenoid-quinone biosynthesis; Oxidative phosphorylation; Arginine biosynthesis; Purine metabolism; Pyrimidine metabolism; Alanine, aspartate and glutamate metabolism; Glycine, serine and threonine metabolism; Monobactam biosynthesis; Cysteine and methionine metabolism; Valine, leucine and isoleucine degradation; Valine, leucine and isoleucine biosynthesis; Lysine biosynthesis; Lysine degradation; Penicillin and cephalosporin biosynthesis; Arginine and proline metabolism; Carbapenem biosynthesis; Prodigiosin biosynthesis; Histidine metabolism; Tyrosine metabolism; Phenylalanine metabolism; Chlorocyclohexane and chlorobenzene degradation; Benzoate degradation; Fluorobenzoate degradation; Tryptophan metabolism; Phenylalanine, tyrosine and tryptophan biosynthesis; Novobiocin biosynthesis; Phenazine biosynthesis; beta-Alanine metabolism; Taurine and hypotaurine metabolism; Phosphonate and phosphinate metabolism; Selenocompound metabolism; Cyanoamino acid metabolism; D-Amino acid metabolism; Glutathione metabolism; Starch and sucrose metabolism; Amino sugar and nucleotide sugar metabolism; Streptomycin biosynthesis; Polyketide sugar unit biosynthesis; Acarbose and validamycin biosynthesis; Lipopolysaccharide biosynthesis; O-Antigen nucleotide sugar biosynthesis; Exopolysaccharide biosynthesis; Peptidoglycan biosynthesis; Teichoic acid biosynthesis; Glycerolipid metabolism; Inositol phosphate metabolism; Glycerophospholipid metabolism; Ether lipid metabolism; alpha-Linolenic acid metabolism; Pyruvate metabolism; Xylene degradation; Toluene degradation; Polycyclic aromatic hydrocarbon degradation; Chloroalkane and chloroalkene degradation; Naphthalene degradation; Aminobenzoate degradation; Glyoxylate and dicarboxylate metabolism; Propanoate metabolism; Ethylbenzene degradation; Styrene degradation; Butanoate metabolism; C5-Branched dibasic acid metabolism; One carbon pool by folate; Methane metabolism; Carbon fixation by Calvin cycle; Other carbon fixation pathways; Thiamine metabolism; Riboflavin metabolism; Vitamin B6 metabolism; Nicotinate and nicotinamide metabolism; Pantothenate and CoA biosynthesis; Biotin metabolism; Lipoic acid metabolism; Folate biosynthesis; Atrazine degradation; Porphyrin metabolism; Terpenoid backbone biosynthesis; Carotenoid biosynthesis; Pinene, camphor and geraniol degradation; Nitrogen metabolism; Sulfur metabolism; Caprolactam degradation; Biosynthesis of various antibiotics; Biosynthesis of various plant secondary metabolites; Biosynthesis of unsaturated fatty acids; Biosynthesis of siderophore group nonribosomal peptides
